One subsystem of AGORA 1.03 Acidaminococcus intestini RyC-MR95, a genome-scale metabolic model of Acidaminococcus intestini RyC-MR95: 116 reactions and 87 genes.

- 4-Aminobenzoate [extracellular space] + proton [extracellular space] => 4-Aminobenzoate [cytosol] + proton [cytosol]. 4-aminobenzoic acid transport via proton symport, no gene assigned.
- acetaldehyde [extracellular space] <=> acetaldehyde [cytosol]. Acetaldehyde Reversible Transport, no gene assigned.
- N-acetyl-D-glucosamine [extracellular space] + Phosphoenolpyruvate [cytosol] => N-acetyl-D-glucosamine 6-phosphate(2-) [cytosol] + pyruvate [cytosol]. N-Acetyl-D-glucosamine transport via PEP:Pyr PTS, encoded by 568816.8.peg.929 and 568816.8.peg.930.
- acetate [extracellular space] + proton [extracellular space] <=> acetate [cytosol] + proton [cytosol]. Acetate Reversible Transport via Proton Symport, no gene assigned.
- Adenosylcobalamin [extracellular space] + ATP [cytosol] + Water [cytosol] => Adenosylcobalamin [cytosol] + ADP [cytosol] + proton [cytosol] + hydrogenphosphate [cytosol]. Adenosylcobalamin transport via ABC system, encoded by 568816.8.peg.2147.
- L-alanine [extracellular space] + Sodium [extracellular space] <=> L-alanine [cytosol] + Sodium [cytosol]. Alanine-Sodium symporter, encoded by 568816.8.peg.2004 or 568816.8.peg.2360.
- Arbutin [extracellular space] + Phosphoenolpyruvate [cytosol] => Arbutin 6-phosphate [cytosol] + pyruvate [cytosol]. arbutin transport via PEP:Pyr PTS, encoded by 568816.8.peg.929 and 568816.8.peg.930.
- L-argininium(1+) [extracellular space] + proton [extracellular space] => L-argininium(1+) [cytosol] + proton [cytosol]. L arginine transport in via proton symport, no gene assigned.
- L-argininium(1+) [extracellular space] + Ornithine [cytosol] <=> L-argininium(1+) [cytosol] + Ornithine [extracellular space]. Y+Lat2 Utilized Transport, encoded by 568816.8.peg.137 or 568816.8.peg.2134 or 568816.8.peg.2249 or 568816.8.peg.584 or 568816.8.peg.2221.
- Arsenobetaine [extracellular space] + ATP [cytosol] + Water [cytosol] => ADP [cytosol] + Arsenobetaine [cytosol] + proton [cytosol] + hydrogenphosphate [cytosol]. arsenobetaine transport in via ABC system, encoded by 568816.8.peg.1033.
- Arsenobetaine [extracellular space] + proton [extracellular space] <=> Arsenobetaine [cytosol] + proton [cytosol]. arsenobetaine transport in via proton symport, encoded by 568816.8.peg.1998 or 568816.8.peg.284.
- L-asparagine [extracellular space] + proton [extracellular space] <=> L-asparagine [cytosol] + proton [cytosol]. L-asparagine reversible transport via proton symport, no gene assigned.
- L-aspartate(1-) [extracellular space] + ATP [cytosol] + Water [cytosol] => ADP [cytosol] + L-aspartate(1-) [cytosol] + proton [cytosol] + hydrogenphosphate [cytosol]. L-aspartate transport via ABC system (EC 3.6.3.21), encoded by 568816.8.peg.1699.
- ATP [cytosol] + Biotin [extracellular space] + Water [cytosol] => ADP [cytosol] + Biotin [cytosol] + proton [cytosol] + hydrogenphosphate [cytosol]. Biotin transport via ABC system, encoded by 568816.8.peg.436 or 568816.8.peg.145.
- ATP [cytosol] + butanesulfonate [extracellular space] + Water [cytosol] => ADP [cytosol] + butanesulfonate [cytosol] + proton [cytosol] + hydrogenphosphate [cytosol]. butanesulfonate transport via ABC system, encoded by 568816.8.peg.1094 and 568816.8.peg.1096 and 568816.8.peg.1095.
- butyrate [extracellular space] + proton [extracellular space] <=> butyrate [cytosol] + proton [cytosol]. Butyrate Transport via Proton Symport, Reversible, no gene assigned.
- calcium(2+) [extracellular space] + proton [cytosol] => calcium(2+) [cytosol] + proton [extracellular space]. Calcium transport via proton antiport, irreversible, no gene assigned.
- ATP [cytosol] + Cob(I)alamin [extracellular space] + Water [cytosol] => ADP [cytosol] + Cob(I)alamin [cytosol] + proton [cytosol] + hydrogenphosphate [cytosol]. Cob(1)alamin transport via ABC system (EC 3.6.3.33), encoded by 568816.8.peg.2147.
- ATP [cytosol] + Cob(II)alamin [extracellular space] + Water [cytosol] => ADP [cytosol] + Cob(II)alamin [cytosol] + proton [cytosol] + hydrogenphosphate [cytosol]. Cob(II)alamin transport via ABC system, encoded by 568816.8.peg.2147.
- ATP [cytosol] + Cadmium [cytosol] + Water [cytosol] => ADP [cytosol] + Cadmium [extracellular space] + proton [cytosol] + hydrogenphosphate [cytosol]. cadmium transport out via ABC system (EC 3.6.3.3, 3.6.3.46), encoded by 568816.8.peg.238 or 568816.8.peg.1670 or 568816.8.peg.783 or 568816.8.peg.1393.
- L-cysteinylglycine [extracellular space] + 2 proton [extracellular space] => L-cysteinylglycine [cytosol] + 2 proton [cytosol]. Cys-Gly Transport in via Proton Symport, no gene assigned.
- Citrate-Mg [extracellular space] + proton [extracellular space] => Citrate-Mg [cytosol] + proton [cytosol]. citrate-Mg transport in via proton symport, encoded by 568816.8.peg.568 or 568816.8.peg.123.
- carbon dioxide [extracellular space] <=> carbon dioxide [cytosol]. CO2 Transporter via Diffusion, no gene assigned.
- Co2+ [cytosol] <=> Co2+ [extracellular space]. cobalt transport in/out via permease (no H+), no gene assigned.
- chromate [cytosol] + proton [extracellular space] <=> chromate [extracellular space] + proton [cytosol]. chromate transport out via proton antiport, encoded by 568816.8.peg.1843 or 568816.8.peg.1781 or 568816.8.peg.1782 or 568816.8.peg.1842.
- ATP [cytosol] + crotonobetaine [extracellular space] + Water [cytosol] => ADP [cytosol] + crotonobetaine [cytosol] + proton [cytosol] + hydrogenphosphate [cytosol]. Crotono-betaine ABC transport, encoded by 568816.8.peg.1033.
- L-cysteine [extracellular space] + proton [extracellular space] <=> L-cysteine [cytosol] + proton [cytosol]. L-cysteine reversible transport via proton symport, no gene assigned.
- laurate [extracellular space] <=> laurate [cytosol]. Fatty acid (dodecanoate) transport via facilitated irreversible diffusion, no gene assigned.
- proton [extracellular space] + (R)-lactate [extracellular space] <=> proton [cytosol] + (R)-lactate [cytosol]. D-Lactate Transport via Proton Symport, no gene assigned.
- proton [cytosol] + (R)-lactate [extracellular space] + (S)-malate(2-) [cytosol] + Sodium [extracellular space] <=> proton [extracellular space] + (R)-lactate [cytosol] + (S)-malate(2-) [extracellular space] + Sodium [cytosol]. Na+ lactate / malate H+ antiporter, encoded by 568816.8.peg.1072.
- 2 proton [extracellular space] + (S)-lactate [cytosol] + (S)-malate(2-) [extracellular space] + Sodium [cytosol] <=> 2 proton [cytosol] + (S)-lactate [extracellular space] + (S)-malate(2-) [cytosol] + Sodium [extracellular space]. malate-H+/na1[c]-lactate antiporter, encoded by 568816.8.peg.1072.
- (S)-malate(2-) [extracellular space] + Sodium [extracellular space] <=> (S)-malate(2-) [cytosol] + Sodium [cytosol]. na1[c]/malate symporter, encoded by 568816.8.peg.1072.
- ATP [cytosol] + ethanesulfonate [extracellular space] + Water [cytosol] => ADP [cytosol] + ethanesulfonate [cytosol] + proton [cytosol] + hydrogenphosphate [cytosol]. ethanesulfonate transport via ABC system, encoded by 568816.8.peg.1094 and 568816.8.peg.1096 and 568816.8.peg.1095.
- ethanol [extracellular space] <=> ethanol [cytosol]. Ethanol Reversible Transport, no gene assigned.
- ATP [cytosol] + Fe2+ [extracellular space] + Water [cytosol] => ADP [cytosol] + Fe2+ [cytosol] + proton [cytosol] + hydrogenphosphate [cytosol]. iron (II) transport via ABC system, encoded by 568816.8.peg.484 or 568816.8.peg.1395.
- ATP [cytosol] + Fe3+ [extracellular space] + Water [cytosol] => ADP [cytosol] + Fe3+ [cytosol] + proton [cytosol] + hydrogenphosphate [cytosol]. iron (III) transport via ABC system (EC 3.6.3.30), no gene assigned.
- Folate [extracellular space] + proton [extracellular space] <=> Folate [cytosol] + proton [cytosol]. Folate transport via proton simport, no gene assigned.
- Formate [extracellular space] + proton [extracellular space] <=> Formate [cytosol] + proton [cytosol]. formate transport in via proton symport, no gene assigned.
- D-Fructose [extracellular space] + Phosphoenolpyruvate [cytosol] => D-Fructose 1-phosphate [cytosol] + pyruvate [cytosol]. D-fructose transport via PEP:Pyr PTS, encoded by 568816.8.peg.929 and 568816.8.peg.930 and 568816.8.peg.1410 and 568816.8.peg.1410 and 568816.8.peg.1410.
- Fumarate [extracellular space] + proton [extracellular space] <=> Fumarate [cytosol] + proton [cytosol]. fumarate reversible transport via symport, encoded by 568816.8.peg.37 or 568816.8.peg.2241.
- galactitol [extracellular space] + Phosphoenolpyruvate [cytosol] => Galactitol 1-phosphate [cytosol] + pyruvate [cytosol]. Galactitol transport via PEP:Pyr PTS, encoded by 568816.8.peg.929 and 568816.8.peg.930.
- D-Glucosamine [extracellular space] + Phosphoenolpyruvate [cytosol] => D-Glucosamine 6-phosphate [cytosol] + pyruvate [cytosol]. D-glucosamine transport via PEP:Pyr PTS, encoded by 568816.8.peg.929 and 568816.8.peg.930.
- ATP [cytosol] + gamma-butyrobetaine [extracellular space] + Water [cytosol] => ADP [cytosol] + gamma-butyrobetaine [cytosol] + proton [cytosol] + hydrogenphosphate [cytosol]. gbbtn[c] ABC transport, encoded by 568816.8.peg.1033.
- D-glucose [extracellular space] + Phosphoenolpyruvate [cytosol] => D-Glucose 6-phosphate [cytosol] + pyruvate [cytosol]. D-glucose transport via PEP:Pyr PTS, encoded by (568816.8.peg.382 and 568816.8.peg.929 and 568816.8.peg.382 and 568816.8.peg.930 and 568816.8.peg.382) or (568816.8.peg.382 and 568816.8.peg.382 and 568816.8.peg.382).
- ATP [cytosol] + L-glutamine [extracellular space] + Water [cytosol] => ADP [cytosol] + L-glutamine [cytosol] + proton [cytosol] + hydrogenphosphate [cytosol]. L-glutamine transport via ABC system (EC 3.6.3.21), encoded by 568816.8.peg.1701 or 568816.8.peg.1703 or 568816.8.peg.1744.
- Glutarate [extracellular space] + proton [extracellular space] <=> Glutarate [cytosol] + proton [cytosol]. Glutarate transport via proton symport, reversible, no gene assigned.
- ATP [cytosol] + L-glutamate(1-) [extracellular space] + Water [cytosol] => ADP [cytosol] + L-glutamate(1-) [cytosol] + proton [cytosol] + hydrogenphosphate [cytosol]. L-glutamate transport via ABC system (EC 3.6.3.21), encoded by 568816.8.peg.1699.
- L-glutamate(1-) [extracellular space] + proton [extracellular space] <=> L-glutamate(1-) [cytosol] + proton [cytosol]. L-glutamate transport via proton symport, reversible, encoded by 568816.8.peg.861 or 568816.8.peg.535 or 568816.8.peg.727 or 568816.8.peg.1470.
- ATP [cytosol] + glycine betaine [extracellular space] + Water [cytosol] => ADP [cytosol] + glycine betaine [cytosol] + proton [cytosol] + hydrogenphosphate [cytosol]. Glycine betaine transport via ABC system, encoded by (568816.8.peg.1033) or 568816.8.peg.1033.
- glycine betaine [extracellular space] + proton [extracellular space] <=> glycine betaine [cytosol] + proton [cytosol]. Glycine betaine transport via proton symport, reversible, encoded by 568816.8.peg.1998 or 568816.8.peg.284.
- Glycine [extracellular space] + Sodium [extracellular space] <=> Glycine [cytosol] + Sodium [cytosol]. glycine reversible transport via sodium symport, encoded by 568816.8.peg.706 or 568816.8.peg.2426.
- Water [extracellular space] <=> Water [cytosol]. H2O Transport via Diffusion, no gene assigned.
- Hydrogen sulfide [extracellular space] <=> Hydrogen sulfide [cytosol]. h2s transport (diffusion), no gene assigned.
- Hydrogen [cytosol] <=> Hydrogen [extracellular space]. hydrogen transport, no gene assigned.
- Hexadecanoate (n-C16:0) [extracellular space] <=> Hexadecanoate (n-C16:0) [cytosol]. Fatty Acid Transport via Diffusion, no gene assigned.
- ATP [cytosol] + Water [cytosol] + Protoheme [extracellular space] => ADP [cytosol] + proton [cytosol] + Protoheme [cytosol] + hydrogenphosphate [cytosol]. Heme transport via ABC system (EC 3.6.3.41), no gene assigned.
- ATP [cytosol] + Water [cytosol] + hexanesulfonate [extracellular space] => ADP [cytosol] + proton [cytosol] + hexanesulfonate [cytosol] + hydrogenphosphate [cytosol]. hexanesulfonate transport via ABC system, encoded by 568816.8.peg.1094 and 568816.8.peg.1096 and 568816.8.peg.1095.
- ATP [cytosol] + Water [cytosol] + Hg2+ [cytosol] => ADP [cytosol] + proton [cytosol] + Hg2+ [extracellular space] + hydrogenphosphate [cytosol]. Mercury (Hg+2) ABC transporter, encoded by 568816.8.peg.238 or 568816.8.peg.1670 or 568816.8.peg.783 or 568816.8.peg.1393.
- Hypoxanthine [extracellular space] <=> Hypoxanthine [cytosol]. Hypoxanthine Transport, encoded by 568816.8.peg.491.
- ATP [cytosol] + Water [cytosol] + L-isoleucine [extracellular space] => ADP [cytosol] + proton [cytosol] + L-isoleucine [cytosol] + hydrogenphosphate [cytosol]. L-isoleucine transport via ABC system, encoded by (568816.8.peg.128 or 568816.8.peg.130 or 568816.8.peg.129) or 568816.8.peg.132 or 568816.8.peg.134 or 568816.8.peg.133 or 568816.8.peg.131.
- proton [extracellular space] + L-isoleucine [extracellular space] <=> proton [cytosol] + L-isoleucine [cytosol]. L-isoleucine reversible transport via proton symport, encoded by 568816.8.peg.2336.
- ATP [cytosol] + Water [cytosol] + Isethionic acid [extracellular space] => ADP [cytosol] + proton [cytosol] + Isethionic acid [cytosol] + hydrogenphosphate [cytosol]. isethionate transport via ABC system, encoded by 568816.8.peg.1094 and 568816.8.peg.1096 and 568816.8.peg.1095.
- L-cysteate(1-) [extracellular space] + ATP [cytosol] + Water [cytosol] => L-cysteate(1-) [cytosol] + ADP [cytosol] + proton [cytosol] + hydrogenphosphate [cytosol]. L-cysteate transport via ABC system, encoded by 568816.8.peg.1094 and 568816.8.peg.1096 and 568816.8.peg.1095.
- ATP [cytosol] + Water [cytosol] + L-leucine [extracellular space] => ADP [cytosol] + proton [cytosol] + L-leucine [cytosol] + hydrogenphosphate [cytosol]. L-leucine transport via ABC system, encoded by (568816.8.peg.128 or 568816.8.peg.130 or 568816.8.peg.129) or 568816.8.peg.132 or 568816.8.peg.134 or 568816.8.peg.133 or 568816.8.peg.131.
- proton [extracellular space] + L-leucine [extracellular space] <=> proton [cytosol] + L-leucine [cytosol]. L-leucine reversible transport via proton symport, encoded by 568816.8.peg.2336.
- proton [extracellular space] + L-lysinium(1+) [cytosol] <=> proton [cytosol] + L-lysinium(1+) [extracellular space]. L-lysine transport out via proton antiport reversible, encoded by 568816.8.peg.2369.
- Maltose [extracellular space] + Phosphoenolpyruvate [cytosol] => Maltose 6-phosphate [cytosol] + pyruvate [cytosol]. maltose transport via PEP:Pyr PTS, encoded by 568816.8.peg.929 and 568816.8.peg.930.
- D-Mannose [extracellular space] + Phosphoenolpyruvate [cytosol] => D-Mannose 6-phosphate [cytosol] + pyruvate [cytosol]. D-mannose transport via PEP:Pyr PTS, encoded by 568816.8.peg.929 and 568816.8.peg.930.
- ATP [cytosol] + Water [cytosol] + D-Methionine [extracellular space] => ADP [cytosol] + proton [cytosol] + D-Methionine [cytosol] + hydrogenphosphate [cytosol]. D-methionine transport via ABC system, encoded by (568816.8.peg.2411 or 568816.8.peg.850 or 568816.8.peg.2168 or 568816.8.peg.1680) and (568816.8.peg.2169 or 568816.8.peg.869).
- ATP [cytosol] + Water [cytosol] + L-Methionine Sulfoxide [extracellular space] => ADP [cytosol] + proton [cytosol] + L-Methionine Sulfoxide [cytosol] + hydrogenphosphate [cytosol]. L-methionine S-oxide transport via ABC system, encoded by (568816.8.peg.2411 or 568816.8.peg.850 or 568816.8.peg.2168 or 568816.8.peg.1680) and (568816.8.peg.2169 or 568816.8.peg.869).
- ATP [cytosol] + Water [cytosol] + L-methionine-R-sulfoxide [extracellular space] => ADP [cytosol] + proton [cytosol] + L-methionine-R-sulfoxide [cytosol] + hydrogenphosphate [cytosol]. L-methionine R-oxide transport via ABC system, encoded by (568816.8.peg.2411 or 568816.8.peg.850 or 568816.8.peg.2168 or 568816.8.peg.1680) and (568816.8.peg.2169 or 568816.8.peg.869).
- ATP [cytosol] + Water [cytosol] + L-methionine [extracellular space] => ADP [cytosol] + proton [cytosol] + L-methionine [cytosol] + hydrogenphosphate [cytosol]. L-methionine transport via ABC system, encoded by (568816.8.peg.2411 or 568816.8.peg.850 or 568816.8.peg.2168 or 568816.8.peg.1680) and (568816.8.peg.2169 or 568816.8.peg.869).
- ATP [cytosol] + Water [cytosol] + magnesium [extracellular space] => ADP [cytosol] + proton [cytosol] + magnesium [cytosol] + hydrogenphosphate [cytosol]. magnesium transport via ABC system (EC 3.6.3.2), no gene assigned.
- Menaquinone 7 [extracellular space] => Menaquinone 7 [cytosol]. Menaquinone secretion (menaquinone 7), no gene assigned.
- D-Mannitol [extracellular space] + Phosphoenolpyruvate [cytosol] => D-Mannitol 1-phosphate [cytosol] + pyruvate [cytosol]. mannitol transport via PEP:Pyr PTS, encoded by 568816.8.peg.929 and 568816.8.peg.930.
- proton [extracellular space] + Mn2+ [extracellular space] => proton [cytosol] + Mn2+ [cytosol]. manganese transport in via proton symport, encoded by 568816.8.peg.2255.
- ATP [cytosol] + Water [cytosol] + 3-(n-Morpholino)Propanesulfonic Acid [extracellular space] => ADP [cytosol] + proton [cytosol] + 3-(n-Morpholino)Propanesulfonic Acid [cytosol] + hydrogenphosphate [cytosol]. MOPS transport via ABC system, encoded by 568816.8.peg.1094 and 568816.8.peg.1096 and 568816.8.peg.1095.
- ATP [cytosol] + Water [cytosol] + methanesulfonate [extracellular space] => ADP [cytosol] + proton [cytosol] + methanesulfonate [cytosol] + hydrogenphosphate [cytosol]. methanesulfonate transport via ABC system (periplasm), encoded by 568816.8.peg.1094 and 568816.8.peg.1096 and 568816.8.peg.1095.
- proton [cytosol] + Nicotinate [cytosol] <=> proton [extracellular space] + Nicotinate [extracellular space]. Nicotinic acid transport by proton symport reversible, no gene assigned.
- proton [extracellular space] + Sodium [cytosol] <=> proton [cytosol] + Sodium [extracellular space]. Sodium Proton Antiporter (H:Na Is 1:1), encoded by (568816.8.peg.516 and 568816.8.peg.2066) or 568816.8.peg.2066.
- Ammonium [extracellular space] <=> Ammonium [cytosol]. Transport of Ammonium ion, no gene assigned.
- Water [cytosol] + NMN [extracellular space] => proton [cytosol] + Nicotinamide [cytosol] + alpha-D-Ribose 5-phosphate [cytosol]. NMN transport via NMN glycohydrolase (EC 3.2.2.14), no gene assigned.
- O2 [extracellular space] <=> O2 [cytosol]. O2 Transport (Diffusion), no gene assigned.
- octadecanoate (n-C18:0) [extracellular space] <=> octadecanoate (n-C18:0) [cytosol]. Fatty Acid Transport via Diffusion, no gene assigned.
- ATP [cytosol] + Water [cytosol] + Lead [cytosol] => ADP [cytosol] + proton [cytosol] + Lead [extracellular space] + hydrogenphosphate [cytosol]. Lead (Pb+2) ABC transporter, encoded by 568816.8.peg.238 or 568816.8.peg.1670 or 568816.8.peg.783 or 568816.8.peg.1393.
- ATP [cytosol] + Water [cytosol] + hydrogenphosphate [extracellular space] => ADP [cytosol] + proton [cytosol] + 2 hydrogenphosphate [cytosol]. phosphate transport via ABC system (EC 3.6.3.27), encoded by 568816.8.peg.1040 and 568816.8.peg.1038 and 568816.8.peg.1039 and 568816.8.peg.1037.
- 3 Sodium [extracellular space] + hydrogenphosphate [extracellular space] => 3 Sodium [cytosol] + hydrogenphosphate [cytosol]. PIt7ir, encoded by 568816.8.peg.60.
- ATP [cytosol] + Water [cytosol] + (R)-Pantothenate [extracellular space] => ADP [cytosol] + proton [cytosol] + hydrogenphosphate [cytosol] + (R)-Pantothenate [cytosol]. Pantothenate transport via ECF transporter, no gene assigned.
- Sodium [extracellular space] + L-proline [extracellular space] <=> Sodium [cytosol] + L-proline [cytosol]. proline transporter, encoded by 568816.8.peg.764.
- ATP [cytosol] + Water [cytosol] + Putrescine [extracellular space] => ADP [cytosol] + proton [cytosol] + hydrogenphosphate [cytosol] + Putrescine [cytosol]. Putrescine-ABC transport (EC 3.6.3.31), encoded by (568816.8.peg.235 or 568816.8.peg.574) and 568816.8.peg.572 and 568816.8.peg.573 and 568816.8.peg.571.
- Pyridoxal [extracellular space] <=> Pyridoxal [cytosol]. Transport of Pyridoxal, no gene assigned.
- proton [extracellular space] + Riboflavin [extracellular space] <=> proton [cytosol] + Riboflavin [cytosol]. riboflavin transport in via proton symport reversible, encoded by 568816.8.peg.1406.
- Phosphoenolpyruvate [cytosol] + Salicin [extracellular space] => pyruvate [cytosol] + Salicin 6-phosphate [cytosol]. salicin transport via PEP:Pyr PTS, encoded by 568816.8.peg.929 and 568816.8.peg.930.
- Phosphoenolpyruvate [cytosol] + D-glucitol [extracellular space] => pyruvate [cytosol] + D-Sorbitol 6-phosphate [cytosol]. D sorbitol transport via PEPPyr PTS, encoded by 568816.8.peg.929 and 568816.8.peg.930.
- proton [extracellular space] + L-serine [extracellular space] <=> proton [cytosol] + L-serine [cytosol]. L-serine reversible transport via proton symport, no gene assigned.
- proton [extracellular space] + sulfate [extracellular space] <=> proton [cytosol] + sulfate [cytosol]. sulfate transport in via proton symport, no gene assigned.
- ATP [cytosol] + Water [cytosol] + Spermidine [extracellular space] => ADP [cytosol] + proton [cytosol] + hydrogenphosphate [cytosol] + Spermidine [cytosol]. spermidine transport via ABC system (EC 3.6.3.31), encoded by (568816.8.peg.235 or 568816.8.peg.574) and 568816.8.peg.572 and 568816.8.peg.573 and 568816.8.peg.571.
- proton [extracellular space] + Succinate [extracellular space] <=> proton [cytosol] + Succinate [cytosol]. succinate transport via proton symport, no gene assigned.
- Phosphoenolpyruvate [cytosol] + Sucrose [extracellular space] => pyruvate [cytosol] + Sucrose 6-phosphate [cytosol]. sucrose transport via PEP:Pyr PTS, encoded by 568816.8.peg.929 and 568816.8.peg.930.
- ATP [cytosol] + Water [cytosol] + sulfoacetate [extracellular space] => ADP [cytosol] + proton [cytosol] + hydrogenphosphate [cytosol] + sulfoacetate [cytosol]. sulfoacetate transport via ABC system, encoded by 568816.8.peg.1094 and 568816.8.peg.1096 and 568816.8.peg.1095.
- ATP [cytosol] + Water [cytosol] + Taurine [extracellular space] => ADP [cytosol] + proton [cytosol] + hydrogenphosphate [cytosol] + Taurine [cytosol]. taurine transport via ABC system (EC 3.6.3.36), encoded by 568816.8.peg.1094 and 568816.8.peg.1096 and 568816.8.peg.1095.
- Phosphoenolpyruvate [cytosol] + Trehalose [extracellular space] => pyruvate [cytosol] + alpha,alpha-Trehalose 6-phosphate [cytosol]. trehalose transport via PEP:Pyr PTS (EC 2.7.1.69), encoded by 568816.8.peg.929 and 568816.8.peg.930.
- proton [extracellular space] + L-tryptophan [extracellular space] <=> proton [cytosol] + L-tryptophan [cytosol]. L-tryptophan reversible transport via proton symport, encoded by 568816.8.peg.173.
- proton [extracellular space] + tetradecanoate (n-C14:0) [extracellular space] => proton [cytosol] + tetradecanoate (n-C14:0) [cytosol]. Tetradecanoate transport via proton symport, no gene assigned.
- tetradecanoate (n-C14:0) [extracellular space] <=> tetradecanoate (n-C14:0) [cytosol]. Tetradecanoate (Transport), no gene assigned.
- proton [extracellular space] + uracil [extracellular space] => proton [cytosol] + uracil [cytosol]. uracil transport in via proton symport, encoded by 568816.8.peg.1435.
- ATP [cytosol] + Water [cytosol] + L-valine [extracellular space] => ADP [cytosol] + proton [cytosol] + hydrogenphosphate [cytosol] + L-valine [cytosol]. L-valine transport via ABC system, encoded by (568816.8.peg.128 or 568816.8.peg.130 or 568816.8.peg.129) or 568816.8.peg.132 or 568816.8.peg.134 or 568816.8.peg.131 or 568816.8.peg.133.
- proton [extracellular space] + L-valine [extracellular space] <=> proton [cytosol] + L-valine [cytosol]. L-valine reversible transport via proton symport, encoded by 568816.8.peg.2336.
- proton [extracellular space] + Xanthine [extracellular space] <=> proton [cytosol] + Xanthine [cytosol]. xanthine transport in via proton symport, encoded by 568816.8.peg.2429.
- ATP [cytosol] + Water [cytosol] + Zinc [extracellular space] => ADP [cytosol] + proton [cytosol] + hydrogenphosphate [cytosol] + Zinc [cytosol]. zinc transport via ABC system (EC 3.6.3.5), encoded by 568816.8.peg.118 and 568816.8.peg.117 and 568816.8.peg.119.
- L-glutamate(1-) [extracellular space] + Sodium [extracellular space] => L-glutamate(1-) [cytosol] + Sodium [cytosol]. Major Facilitator (Mfs) Tcdb:2.A.18.6.3, no gene assigned.
- Chloride [extracellular space] <=> Chloride [cytosol]. Major Facilitator(MFS) TCDB:2.A.1.14.6, no gene assigned.
- ATP [cytosol] + Cu2+ [extracellular space] + Water [cytosol] => ADP [cytosol] + Cu2+ [cytosol] + proton [cytosol] + hydrogenphosphate [cytosol]. Copper transport via ABC system (EC 3.6.3.4), encoded by 568816.8.peg.238 or 568816.8.peg.1670 or 568816.8.peg.783 or 568816.8.peg.1393.
- ATP [cytosol] + Cu2+ [cytosol] + Water [cytosol] => ADP [cytosol] + Cu2+ [extracellular space] + proton [cytosol] + hydrogenphosphate [cytosol]. Copper export via ATPase (EC 3.6.3, 3.6.3.4), encoded by 568816.8.peg.238 or 568816.8.peg.1670 or 568816.8.peg.783 or 568816.8.peg.1393.
- potassium [extracellular space] <=> potassium [cytosol]. potassium transport via uniport reversible (facilitated diffusion), encoded by 568816.8.peg.50.
- proton [extracellular space] + potassium [cytosol] => proton [cytosol] + potassium [extracellular space]. potassium proton antiporter irreversible, encoded by 568816.8.peg.1631 or 568816.8.peg.816 or 568816.8.peg.817 or 568816.8.peg.1632.

Genes: 568816.8.peg.929, 568816.8.peg.930, 568816.8.peg.2147, 568816.8.peg.2004, 568816.8.peg.2360, 568816.8.peg.1033, 568816.8.peg.1998, 568816.8.peg.284, 568816.8.peg.1699, 568816.8.peg.436, 568816.8.peg.145, 568816.8.peg.1094, 568816.8.peg.1096, 568816.8.peg.1095, 568816.8.peg.238, 568816.8.peg.1670, 568816.8.peg.783, 568816.8.peg.1393, 568816.8.peg.568, 568816.8.peg.123, 568816.8.peg.1843, 568816.8.peg.1781, 568816.8.peg.1782, 568816.8.peg.1842, 568816.8.peg.484, 568816.8.peg.1395, 568816.8.peg.1410, 568816.8.peg.37, 568816.8.peg.2241, 568816.8.peg.382, 568816.8.peg.1701, 568816.8.peg.1703, 568816.8.peg.1744, 568816.8.peg.861, 568816.8.peg.535, 568816.8.peg.727, 568816.8.peg.1470, 568816.8.peg.706, 568816.8.peg.2426, 568816.8.peg.491, 568816.8.peg.128, 568816.8.peg.130, 568816.8.peg.129, 568816.8.peg.132, 568816.8.peg.134, 568816.8.peg.133, 568816.8.peg.131, 568816.8.peg.2336, 568816.8.peg.50, 568816.8.peg.1631, 568816.8.peg.816, 568816.8.peg.817, 568816.8.peg.1632, 568816.8.peg.2369, 568816.8.peg.1072, 568816.8.peg.2411, 568816.8.peg.850, 568816.8.peg.2168, 568816.8.peg.1680, 568816.8.peg.2169, 568816.8.peg.869, 568816.8.peg.2255, 568816.8.peg.516, 568816.8.peg.2066, 568816.8.peg.1040, 568816.8.peg.1038, 568816.8.peg.1039, 568816.8.peg.1037, 568816.8.peg.60, 568816.8.peg.764, 568816.8.peg.235, 568816.8.peg.574, 568816.8.peg.572, 568816.8.peg.573, 568816.8.peg.571, 568816.8.peg.1406, 568816.8.peg.173, 568816.8.peg.1435, 568816.8.peg.2429, 568816.8.peg.118, 568816.8.peg.117, 568816.8.peg.119, 568816.8.peg.137, 568816.8.peg.2134, 568816.8.peg.2249, 568816.8.peg.584, 568816.8.peg.2221

Subsystem: Transport, extracellular